Path2Models BMID000000140222: Glycerolipid metabolism
Organism: Escherichia coli str. K-12 substr. MG1655
12 reactions and 13 genes.
The model assigns no subsystems; reactions are grouped by the KEGG pathway of their KEGG reaction, so a group may be only a fragment of its pathway. Arrows are two-way because the pipeline did not curate directions.

- H(+) + 3-phospho-D-glycerate + ADP <=> D-glycerate + ATP in the intracellular. ATP:(R)-glycerate 3-phosphotransferase (EC 2.7.1.31), encoded by glxK or garK.
- H(+) + ADP + glycerone phosphate <=> ATP + glycerone in the intracellular. ATP:glycerone phosphotransferase (EC 2.7.1.29), encoded by dhaL or dhaK.
- H(+) + NADH(2-) + glycerone <=> NAD(+) + alditol in the intracellular. glycerol:NAD+ 2-oxidoreductase (EC 1.1.1.1, 1.1.1.14, 1.1.1.287, 1.1.1.6, 1.1.99.22), encoded by gldA.
- H(+) + sn-glycerol 3-phosphate(2-) + ADP <=> ATP + alditol in the intracellular. ATP:glycerol 3-phosphotransferase (EC 2.7.1.30), encoded by glpK.
- H(+) + glycerone + NADPH <=> NADP(+) + alditol in the intracellular. glycerol:NADP+ 2-oxidoreductase (glycerone-forming) (EC 1.1.1.-, 1.1.1.156), encoded by gldA.
- H2O + sn-glycerol 3-phosphate(2-) <=> alditol + phosphate in the intracellular. sn-glycerol-3-phosphate phosphohydrolase (EC 3.1.3.21), encoded by glpK.
- 3-[alpha-D-galactosyl-(1->6)-beta-D-galactosyl]-1,2-diacyl-sn-glycerol + H2O <=> D-galactopyranose + 1,2-diacyl-3-beta-D-galactosyl-sn-glycerol in the intracellular. Digalactosyl-diacylglycerol galactohydrolase (EC 3.2.1.22), encoded by melA.
- a 1,2-diacylglycerol-3-phosphate + CoA <=> 1-acyl-sn-glycerol 3-phosphate + acyl-CoA in the intracellular. acyl-CoA:1-acyl-sn-glycerol-3-phosphate 2-O-acyltransferase (EC 2.3.1.51), encoded by plsC.
- CoA + 1-acyl-sn-glycerol 3-phosphate <=> acyl-CoA + sn-glycerol 3-phosphate(2-) in the intracellular. acyl-CoA:sn-glycerol-3-phosphate 1-O-acyltransferase (EC 2.3.1.15), encoded by plsX or plsY or plsB.
- Diglucosyl-diacylglycerol + sn-glycerol 3-phosphate(2-) <=> Glycerophosphoglycoglycerolipid + 1,2-diacyl-sn-glycerol in the intracellular. Phosphatidylglycerol:membrane-derived-oligosaccharide-D-glucose glycerophosphotransferase (EC 2.7.8.20), encoded by opgB.
- H(+) + a 1,2-diacylglycerol-3-phosphate + ADP <=> ATP + 1,2-diacyl-sn-glycerol in the intracellular. ATP:1,2-diacylglycerol 3-phosphotransferase (EC 2.7.1.107), encoded by dgkA.
- 1,2-diacyl-sn-glycerol + phosphate <=> a 1,2-diacylglycerol-3-phosphate + H2O in the intracellular. 1,2-diacyl-sn-glycerol 3-phosphate phosphohydrolase (EC 3.1.3.4, 3.1.3.81), encoded by dgkA.

Genes: glxK, garK, plsC, plsX, plsY, plsB, dhaL, dhaK, glpK, gldA, melA, opgB, dgkA